L-arginine biosynthesis IV (archaebacteria) in an organism or community that the file does not name
Subsystem of output_orthofinder_from_IAI1 (PaulineGHG/aucomana), a genome-scale metabolic model of an organism or community that the file does not name. It holds 6 reactions and 9 genes.

reaction | equation | compartment | EC | gene rule | PMID
carbamoyl phosphate synthetase small subunit, glutamine amidotransferase | 2 ATP + hydrogencarbonate + L-glutamine + H2O → L-glutamate + carbamoyl phosphate + 2 ADP + phosphate + 2 H+ | cytosol | - | (UTI89_C0036) or (UTI89_C0037) | -
ornithine carbamoyltransferase 1 | L-ornithine + carbamoyl phosphate ⇌ H+ + L-citrulline + phosphate | cytosol | - | UTI89_C4855 and UTI89_C4860 | -
argininosuccinate synthetase | L-aspartate + ATP + L-citrulline → H+ + L-arginino-succinate + diphosphate + AMP | cytosol | - | UTI89_C3604 | -
argininosuccinate lyase | L-arginino-succinate ⇌ fumarate + L-arginine | cytosol | - | UTI89_C4551 | -
succinylornithine transaminase, PLP-dependent | an [amino-group carrier protein]-C-terminal-γ-(L-ornithyl)-L-glutamate + 2-oxoglutarate ⇌ L-glutamate + an [amino-group carrier protein]-C-terminal-γ-(L-glutamate 5-semialdehyde-2-yl)-L-glutamate | cytosol | - | (UTI89_C1943) or (UTI89_C3862) | -
acetylglutamate kinase | ATP + an [amino-group carrier protein]-C-terminal-γ-(L-glutamyl)-L-glutamate → ADP + an [amino-group carrier protein]-C-terminal-γ-(5-phospho-L-glutamyl)-L-glutamate | cytosol | - | UTI89_C4550 | -

Genes: UTI89_C4551, UTI89_C3604, UTI89_C0036, UTI89_C0037, UTI89_C4855, UTI89_C4860, UTI89_C4550, UTI89_C1943, UTI89_C3862